L-lysine degradation I in an organism or community that the file does not name
Subsystem of B_thetaiotaomicron_VPI5482 (cumbof/muODE), a genome-scale metabolic model of an organism or community that the file does not name. It holds 5 reactions and 1 gene.

1. 3-aminopropanal:NAD+ oxidoreductase (rxn00653_c0), EC 1.2.1.3
   2 H+ + NADH + beta-Alanine <-> H2O + NAD + 3-Aminopropanal  (cytosol)

2. putrescine:2-oxoglutarate aminotransferase (rxn00856_c0), EC 2.6.1.82
   2-Oxoglutarate + Putrescine -> L-Glutamate + 4-Aminobutanal  (cytosol)
   Genes: NC_004663_1_3859

3. 5-Aminopentanoate:2-oxoglutarate aminotransferase (rxn01631_c0), EC 2.6.1.48
   2-Oxoglutarate + 5-Aminopentanoate <-> L-Glutamate + 5-Oxopentanoate  (cytosol)
   Genes: NC_004663_1_3859

4. 4-aminobutanal:NAD+ 1-oxidoreductase (rxn01851_c0), EC 1.2.1.3
   H2O + NAD + 4-Aminobutanal -> 2 H+ + NADH + GABA  (cytosol)

5. rxn05118 (rxn05118_c0), EC 2.6.1.82
   4-Aminobutanal <-> H2O + 1-Pyrroline  (cytosol)
   Genes: NC_004663_1_3859